Glycine, serine, threonine metabolism in an organism or community that the file does not name
Subsystem of Model Exported from COBRA Toolbox (CarolinSchulte/bacteroid-metabolism), a genome-scale metabolic model of an organism or community that the file does not name. It holds 17 reactions and 17 genes.

reaction | equation | compartment | EC | gene rule | PMID
L-O-Phosphoserine phosphohydrolase | H2O + phosphoserine => Phosphate + L-Serine | cytosol_0 | 3.1.3.3 | RL_RS16745 | -
serine hydroxymethyltransferase- SHMT | H2O + Glycine + 5-10-Methylenetetrahydrofolate <=> L-Serine + Tetrahydrofolate | cytosol_0 | 2.1.2.1 | RL_RS08395 | -
serine O-acetyltransferase | Acetyl-CoA + L-Serine => CoA + O-Acetyl-L-serine | cytosol_0 | 2.3.1.30 | RL_RS11450 | -
S-aminomethyldihydrolipoylprotein:(6S)-tetrahydrofolate | Tetrahydrofolate + S-Aminomethyldihydrolipoylprotein => NH3 + 5-10-Methylenetetrahydrofolate + Dihydrolipolprotein | cytosol_0 | 2.1.2.10 | RL_RS13255 | -
dihydrolipoylprotein:NAD+ oxidoreductase | NAD + Dihydrolipolprotein <=> NADH + H+ + Lipoylprotein | cytosol_0 | 1.8.1.4 | RL_RS11630 and RL_RS22840 | -
glycine:lipoylprotein oxidoreductase (decarboxylating and | Glycine + H+ + Lipoylprotein => CO2 + S-Aminomethyldihydrolipoylprotein | cytosol_0 | 1.4.4.2 | RL_RS13265 | -
3-phospho-glycerate dehydrogenase | NAD + 3-Phosphoglycerate <=> NADH + H+ + 3-Phosphonooxypyruvate | cytosol_0 | 1.1.1.95 | RL_RS20430 | -
phosphoserine aminotransferase | 2-Oxoglutarate + phosphoserine <=> L-Glutamate + 3-Phosphonooxypyruvate | cytosol_0 | 2.6.1.52 | RL_RS20435 | -
homoserine dehydrogenase | NAD + L-Homoserine <=> NADH + H+ + L-Aspartate4-semialdehyde | cytosol_0 | 1.1.1.3 | RL_RS10880 | -
homoserine kinase | ATP + L-Homoserine => ADP + H+ + O-Phospho-L-homoserine | cytosol_0 | 2.7.1.39 | RL_RS05355 | -
threonine synthase | H2O + O-Phospho-L-homoserine => Phosphate + L-Threonine | cytosol_0 | 4.2.3.1 | RL_RS05510 | -
L-Threonine acetaldehyde-lyase | L-Threonine <=> Glycine + Acetaldehyde | cytosol_0 | 4.1.2.5 | RL_RS21085 | -
Succinyl-CoA:glycine C-succinyl-transferase(decarboxylating) | Acetyl-CoA + Glycine <=> CoA + L-2-Amino-acetoacetate | cytosol_0 | 2.3.1.29 | RL_RS17545 | -
L-Threonine:NAD+ oxidoreductase | NAD + L-Threonine <=> NADH + H+ + L-2-Amino-acetoacetate | cytosol_0 | 1.1.1.103 | RL_RS17540 | -
L-2-amino-3-oxobutanoate decarboxylation (spontaneous) | H+ + L-2-Amino-acetoacetate => CO2 + Aminoacetone | cytosol_0 | 1.1.1.381 | none (spontaneous) | -
Aminoacetone:oxygen oxidoreductase(deaminating)(flavin-containing) | H2O + O2 + Aminoacetone => NH3 + H2O2 + 2-Oxopropanal | cytosol_0 | 1.4.3.21 | RL_RS15680 | -
threonine dehydratase | L-Threonine => NH3 + 2-Oxobutyrate | cytosol_0 | 4.3.1.19 | RL_RS20910 | -